cochliobolus_maize_leaf_community (niazchebuet/mazie_CH): Biosynthesis of siderophore group nonribosomal peptides
Organism: an organism or community that the file does not name
3 reactions and 1 gene.
The model file names no subsystems; reactions are grouped by the subsystem or pathway that their identifiers have in BiGG, VMH, KEGG or MetaCyc, so a group may be only a fragment of its pathway.

reaction | equation | compartment | EC | gene rule | PMID
Isochorismate pyruvate-hydrolase | H2O + Isochorismate -> Pyruvate + (2S,3S)-2,3-Dihydro-2,3-Dihydroxybenzoate | q | - | GRMZM2G362413 | -
isochorismate pyruvate-lyase (salicylate-forming) | Isochorismate <-> Pyruvate + Salicylate | q | - | - | -
2,3-dihydro-2,3-dihydroxybenzoate NAD+ oxidoreductase | (2S,3S)-2,3-Dihydro-2,3-Dihydroxybenzoate + NAD -> NADH + H+ + 2-3-Dihydroxybenzoate | q | - | - | -